Citric Acid Cycle in an organism or community that the file does not name
Subsystem of lane122s000530_shovill (franciscozorrilla/soil_auxo), a genome-scale metabolic model of an organism or community that the file does not name. It holds 10 reactions and 15 genes.
The model file names no subsystems; reactions are grouped by the subsystem or pathway that their identifiers have in BiGG, VMH, KEGG or MetaCyc, so a group may be only a fragment of its pathway.

reaction | equation | compartment | EC | gene rule | PMID
FRD3: Fumarate reductase | 2-Demethylmenaquinol 8 + Fumarate → 2-Demethylmenaquinone 8 + Succinate | cytosol | 1.3.99.1 | - | -
SUCOAS: Succinyl-CoA synthetase (ADP-forming) | ATP + CoA + Succinate ⇌ ADP + Phosphate + Succinyl-CoA | cytosol | 6.2.1.5 | contig00001_684 and contig00001_685 | -
FUM: Fumarase | Fumarate + H2O ⇌ L-Malate | cytosol | 4.2.1.2 | contig00001_831 | -
MDH: Malate dehydrogenase | L-Malate + NAD+ ⇌ H+ + NADH + Oxaloacetate | cytosol | 1.1.1.299, 1.1.1.37 | contig00001_373 | -
CS: Citrate synthase | Acetyl-CoA + H2O + Oxaloacetate → Citrate + CoA + H+ | cytosol | 2.3.3.1, 2.3.3.16, 2.3.3.3 | contig00001_371 | -
ACONT: Aconitate hydratase | Citrate ⇌ Isocitrate | cytosol | 4.2.1.3 | contig00008_3 | -
ICDHyr: Isocitrate dehydrogenase (NADP) | Isocitrate + NADP+ ⇌ 2-Oxoglutarate + CO2 + NADPH | cytosol | 1.1.1.42 | contig00001_372 | -
AKGDH: 2-Oxogluterate dehydrogenase | 2-Oxoglutarate + CoA + NAD+ → CO2 + NADH + Succinyl-CoA | cytosol | 1.2.1.52, 1.2.4.2, 1.8.1.4, 2.3.1.61 | contig00004_136 or (contig00001_566 and contig00013_20 and contig00013_21) | -
OXGDC: 2 oxoglutarate decarboxylase | 2-Oxoglutarate + H+ → CO2 + Succinic semialdehyde | cytosol | 4.1.1.71 | contig00006_134 | -
SUCD1: Succinate dehydrogenase | FADH2 + Fumarate → FAD + Succinate | cytosol | 1.3.5.1 | contig00001_418 and contig00001_419 and contig00001_420 | -